One subsystem of AGORA2 Cutibacterium acnes HL096PA2, a genome-scale metabolic model of Cutibacterium acnes HL096PA2, version 2.01: 15 reactions and 23 genes.

1. Hexosaminidase, EC 3.2.1.52
   N,N-diacetylchitobiose + Water <-> 2 N-acetyl-D-glucosamine  (cytosol)
   Genes: WP_002520278.1 or HMPREF9338_RS00840 or HMPREF9338_RS06385 or HMPREF9338_RS07205
   MetaNetX MNXR5635

2. CDPglucose 4,6-hydro-lyase, EC 4.2.1.45
   CDPglucose -> CDP-4-dehydro-6-deoxy-D-glucose + Water  (cytosol)
   Genes: WP_002519713.1 or HMPREF9338_RS00845
   MetaNetX MNXR15051

3. UDPglucosamine 4-epimerase
   UDP-glucosamine <-> UDP-galactosamine  (cytosol)
   Genes: HMPREF9338_RS02120

4. UDP-N-Acetylglucosamine Diphosphorylase, EC 2.7.7.23
   N-Acetyl-D-glucosamine 1-phosphate + proton + UTP -> Diphosphate + UDP-N-acetyl-alpha-D-glucosamine(2-)  (cytosol)
   Genes: 765058.3.1900_5_4.peg or 765058.3.952_5_4.peg
   MetaNetX MNXR105033

5. UDP-N-acetylglucosamine 2-epimerase, EC 5.1.3.14
   UDP-N-acetyl-alpha-D-glucosamine(2-) <-> UDP-N-acetyl-D-mannosamine  (cytosol)
   Genes: HMPREF9338_RS02585
   MetaNetX MNXR55976

6. beta-1,4-N-acetylmannosaminyltransferase, EC 2.4.1.187
   UDP-N-acetyl-D-mannosamine + Undecaprenyl diphospho N-acetyl-glucosamine <-> N-Acetyl-beta-D-mannosaminyl-1,4-N-acetyl-D- glucosaminyldiphosphoundecaprenol + proton + UDP  (cytosol)
   MetaNetX MNXR71097

7. UDP-N-acetyl-D-glucosamine 2-epimerase (Hydrolysis), EC 3.2.1.183, 5.1.3.14, 5.1.3.7
   Water + UDP-N-acetyl-alpha-D-glucosamine(2-) <-> N-acetyl-D-mannosamine + proton + UDP  (cytosol)
   Genes: HMPREF9338_RS02585
   KEGG R00414; MetaNetX MNXR105025

8. N-Acetyl-D-Mannosamine Kinase, EC 2.7.1.60
   N-acetyl-D-mannosamine + ATP -> N-acetyl-D-mannosamine 6-phosphate(2-) + ADP + proton  (cytosol)
   Genes: HMPREF9338_RS02205
   Rhea 25256; KEGG R02705; MetaNetX MNXR95805

9. N-acetylmannosamine 6-phosphate epimerase, EC 5.1.3.9
   N-acetyl-D-mannosamine 6-phosphate(2-) <-> N-acetyl-D-glucosamine 6-phosphate(2-)  (cytosol)
   Genes: WP_002517172.1 or HMPREF9338_RS03465 or HMPREF9338_RS00065 or WP_002516270.1
   MetaNetX MNXR81674

10. N-Acetylglucosamine-6-Phosphate Deacetylase, EC 3.5.1.25
   N-acetyl-D-glucosamine 6-phosphate(2-) + Water -> Acetate + D-Glucosamine 6-phosphate  (cytosol)
   Genes: WP_002516723.1 or HMPREF9338_RS04360
   Rhea 22939; KEGG R02059; MetaNetX MNXR95528

11. Glucosamine-6-Phosphate Deaminase, EC 3.5.99.6
   D-Glucosamine 6-phosphate + Water -> D-Fructose 6-phosphate + Ammonium  (cytosol)
   Genes: WP_002520064.1 or HMPREF9338_RS04320
   Rhea 12175; KEGG R00765; MetaNetX MNXR99905

12. Glutamine-Fructose-6-Phosphate Transaminase, EC 2.6.1.16
   D-Fructose 6-phosphate + L-glutamine -> D-Glucosamine 6-phosphate + L-glutamate  (cytosol)
   Genes: 765058.3.2383.peg
   MetaNetX MNXR100107

13. N-Acetyl-D-mannosamine 6-phosphate hydrolase
   N-acetyl-D-mannosamine + hydrogenphosphate <-> N-acetyl-D-mannosamine 6-phosphate(2-) + Water  (cytosol)
   Genes: WP_032496928.1

14. UDP-N-Acetylglucosamine 4-Epimerase, EC 5.1.3.7
   UDP-N-acetyl-alpha-D-glucosamine(2-) <-> UDP-N-acetyl-D-galactosamine(2-)  (cytosol)
   Genes: HMPREF9338_RS02120
   MetaNetX MNXR55978

15. UDP-N-acetylglucosamine 1-carboxyvinyltransferase (EC 2.5.1.7)
   Phosphoenolpyruvate + UDP-N-acetyl-alpha-D-glucosamine(2-) <-> hydrogenphosphate + UDP-N-acetyl-3-O-(1-carboxyvinyl)-D-glucosamine  (cytosol)
   Genes: HMPREF9338_RS10780 or WP_002516796.1
   MetaNetX MNXR55980

Subsystem: Aminosugar metabolism